Cysteine and methionine metabolism in Loigolactobacillus bifermentans DSM 20003
Subsystem of Lactobacillus bifermentans DSM 20003 (Tjmoutinho/Lactobacillus), a genome-scale metabolic model of Loigolactobacillus bifermentans DSM 20003. It holds 14 reactions and 15 genes.
The model file names no subsystems; reactions are grouped by the subsystem or pathway that their identifiers have in BiGG, VMH, KEGG or MetaCyc, so a group may be only a fragment of its pathway.

1. Methylthioadenosine methylthioribohydrolase, EC 3.2.2.16, 3.2.2.9
   H2O + 5-Methylthioadenosine ⇌ Adenine + 5-Methylthio-D-ribose  (cytosol)
   Genes: 1423726_._3_._peg_._246 and 1423726_._3_._peg_._246

2. S-Adenosyl-L-homocysteine homocysteinylribohydrolase, EC 3.2.2.9
   H2O + S-Adenosyl-homocysteine ⇌ Adenine + S-Ribosylhomocysteine  (cytosol)
   Genes: 1423726_._3_._peg_._246 and 1423726_._3_._peg_._246

3. D-cysteine sulfide-lyase (deaminating; pyruvate-forming), EC 4.4.1.15
   H2O + D-Cysteine ⇌ NH3 + Pyruvate + H+ + H2S  (cytosol)
   Genes: 1423726_._3_._peg_._2118

4. O3-acetyl-L-serine:hydrogen-sulfide 2-amino-2-carboxyethyltransferase, EC 2.5.1.47, 2.5.1.65
   H2S + O-Acetyl-L-serine → Acetate + L-Cysteine  (cytosol)
   Genes: 1423726_._3_._peg_._408

5. O-Acetyl-L-homoserine succinate-lyase (adding cysteine), EC 2.5.1.48
   L-Cysteine + O-Acetyl-L-homoserine ⇌ Acetate + H+ + Cystathionine  (cytosol)
   Genes: 1423726_._3_._peg_._404

6. O4-succinyl-L-homoserine:hydrogen sulfide S-(3-amino-3-carboxypropyl)transferase, EC 2.5.1.-, 2.5.1.48
   H2S + O-Succinyl-L-homoserine → Succinate + Homocysteine  (cytosol)
   Genes: 1423726_._3_._peg_._1167 or 1423726_._3_._peg_._2470

7. 5-Methyltetrahydropteroyltri-L-glutamate:L-homocysteine S-methyltransferase, EC 2.1.1.14
   Homocysteine + 5-Methyltetrahydropteroyltri-L-glutamate ⇌ L-Methionine + Tetrahydropteroyltri-L-glutamate  (cytosol)
   Genes: 1423726_._3_._peg_._281 or 1423726_._3_._peg_._527

8. ATP:L-methionine S-adenosyltransferase, EC 2.5.1.6
   H2O + ATP + L-Methionine → Phosphate + PPi + S-Adenosyl-L-methionine + H+  (cytosol)
   Genes: 1423726_._3_._peg_._2207

9. O-acetyl-L-homoserine:hydrogen sulfide S-(3-amino-3-carboxypropyl)transferase, EC 2.5.1.49, 4.2.99.10
   H2S + O-Acetyl-L-homoserine → Acetate + Homocysteine  (cytosol)
   Genes: 1423726_._3_._peg_._1167 or 1423726_._3_._peg_._2470

10. Acetyl-CoA:L-homoserine O-acetyltransferase, EC 2.3.1.31
   Acetyl-CoA + L-Homoserine → CoA + O-Acetyl-L-homoserine  (cytosol)
   Genes: 1423726_._3_._peg_._2133

11. O-acetyl-L-homoserine acetate-lyase (L-homocysteine forming)
   H2S2O3 + O-Acetyl-L-homoserine + trdrd → Acetate + H+ + Sulfite + Homocysteine + trdox  (cytosol)
   Genes: 1423726_._3_._peg_._1167 or 1423726_._3_._peg_._2470

12. 3-Mercaptolactate:NAD+ oxidoreductase, EC 1.1.1.27
   NAD + 3-Mercaptolactate ⇌ NADH + H+ + Mercaptopyruvate  (cytosol)
   Genes: 1423726_._3_._peg_._132 or 1423726_._3_._peg_._990

13. Succinyl-CoA:L-homoserine O-succinyltransferase, EC 2.3.1.46
   Succinyl-CoA + L-Homoserine → CoA + O-Succinyl-L-homoserine  (cytosol)
   Genes: 1423726_._3_._peg_._1166 or 1423726_._3_._peg_._409 or 1423726_._3_._peg_._427

14. O-Succinyl-L-homoserine succinate-lyase (deaminating; 2-oxobutanoate-forming), EC 2.5.1.48, 4.3.1.-
   H2O + O-Succinyl-L-homoserine → NH3 + Succinate + H+ + 2-Oxobutyrate  (cytosol)
   Genes: 1423726_._3_._peg_._404

Genes: 1423726_._3_._peg_._246, 1423726_._3_._peg_._408, 1423726_._3_._peg_._1167, 1423726_._3_._peg_._2470, 1423726_._3_._peg_._281, 1423726_._3_._peg_._527, 1423726_._3_._peg_._2118, 1423726_._3_._peg_._2207, 1423726_._3_._peg_._404, 1423726_._3_._peg_._2133, 1423726_._3_._peg_._132, 1423726_._3_._peg_._990, 1423726_._3_._peg_._1166, 1423726_._3_._peg_._409, 1423726_._3_._peg_._427